One subsystem of AGORA 1.03 Ralstonia sp. 5_7_47FAA, a genome-scale metabolic model of Ralstonia sp. 5_7_47FAA: 17 reactions and 30 genes.

- Citrate ⇌ Isocitrate in the cytosol. Aconitase (EC 4.2.1.3), encoded by 658664.3.peg.3367 or 658664.3.peg.4280.
- cis-Aconitate + H2O ⇌ Isocitrate in the cytosol. aconitase (half-reaction B, Isocitrate hydro-lyase) (EC 4.2.1.3), encoded by 658664.3.peg.3367 or 658664.3.peg.4280.
- Isocitrate + NADP+ → 2-Oxoglutarate + CO2 + NADPH in the cytosol. Isocitrate Dehydrogenase (NADP), encoded by 658664.3.peg.2921.
- 2-Oxoglutarate + H+ + Thiamine diphosphate → 3-Carboxy-1-hydroxypropyl-ThPP + CO2 in the cytosol. 2-oxoglutarate dehydrogenase, encoded by 658664.3.peg.191 or (658664.3.peg.3754 and 658664.3.peg.3755).
- 3-Carboxy-1-hydroxypropyl-ThPP + lipoamide ⇌ S-Succinyldihydrolipoamide + Thiamine diphosphate in the cytosol. 3-Carboxy-1-hydroxypropyl-ThPP:lipoamide, encoded by 658664.3.peg.191 or (658664.3.peg.3754 and 658664.3.peg.3755).
- Isocitrate → glyoxylate + Succinate in the cytosol. Isocitrate lyase (EC 4.1.3.1), encoded by 658664.3.peg.2128 or 658664.3.peg.3652.
- FAD + Succinate ⇌ FADH2 + Fumarate in the cytosol. succinate dehydrogenase (EC 1.3.5.1), encoded by (658664.3.peg.1 and 658664.3.peg.2 and 658664.3.peg.4122 and 658664.3.peg.4123 and 658664.3.peg.4963 and 658664.3.peg.4964 and 658664.3.peg.4965 and 658664.3.peg.4966) or 658664.3.peg.1042 or 658664.3.peg.3082 or 658664.3.peg.3376 or (658664.3.peg.4960 and 658664.3.peg.4961).
- Fumarate + Ubiquinol-8 → Ubiquinone-8 + Succinate in the cytosol. fumarate reductase, no gene assigned.
- Ubiquinone-8 + Succinate → Fumarate + Ubiquinol-8 in the cytosol. succinate dehydrogenase (irreversible), encoded by (658664.3.peg.4122 and 658664.3.peg.4123) or (658664.3.peg.4960 and 658664.3.peg.4961 and 658664.3.peg.4963 and 658664.3.peg.4964 and 658664.3.peg.4965 and 658664.3.peg.4966).
- Fumarate + H2O ⇌ (S)-malate(2-) in the cytosol. Fumarase (EC 4.2.1.2), encoded by 658664.3.peg.1007 or 658664.3.peg.3867.
- (S)-malate(2-) + NAD+ ⇌ H+ + NADH + Oxaloacetate in the cytosol. Malate Dehydrogenase (EC 1.1.1.299, 1.1.1.37), encoded by 658664.3.peg.3373.
- Citrate + CoA + H+ ⇌ Acetyl-CoA + H2O + Oxaloacetate in the cytosol. Oxaloacetate synthase, reversible, encoded by 658664.3.peg.1096 or 658664.3.peg.4958.
- ATP + CoA + Succinate ⇌ ADP + phosphate + Succinyl-CoA in the cytosol. succinyl-CoA synthetase (ADP-forming) (EC 6.2.1.5), encoded by 658664.3.peg.1145 and 658664.3.peg.1146.
- dihydrolipoamide + Succinyl-CoA → S-Succinyldihydrolipoamide + CoA in the cytosol. succinyl-CoA:enzyme N6-(dihydrolipoyl)lysine S-succinyltransferase, irreversible, encoded by 658664.3.peg.3753.
- Citrate ⇌ cis-Aconitate + H2O in the cytosol. aconitase (half-reaction A, Citrate hydro-lyase) (EC 4.2.1.3), encoded by 658664.3.peg.3367 or 658664.3.peg.4280.
- Citrate → acetate + Oxaloacetate in the cytosol. Citrate Lyase (EC 4.1.3.6), encoded by 658664.3.peg.3372.
- FADH2 + Ubiquinone-8 ⇌ FAD + Ubiquinol-8 in the cytosol. succinate dehyrdogenase, encoded by (658664.3.peg.1 and 658664.3.peg.2 and 658664.3.peg.4122 and 658664.3.peg.4123 and 658664.3.peg.4963 and 658664.3.peg.4964 and 658664.3.peg.4965 and 658664.3.peg.4966) or 658664.3.peg.1042 or 658664.3.peg.3082 or 658664.3.peg.3376 or (658664.3.peg.4960 and 658664.3.peg.4961).

Genes: 658664.3.peg.191, 658664.3.peg.3754, 658664.3.peg.3755, 658664.3.peg.3367, 658664.3.peg.4280, 658664.3.peg.3372, 658664.3.peg.1007, 658664.3.peg.3867, 658664.3.peg.2921, 658664.3.peg.2128, 658664.3.peg.3652, 658664.3.peg.3373, 658664.3.peg.1096, 658664.3.peg.4958, 658664.3.peg.1, 658664.3.peg.2, 658664.3.peg.4122, 658664.3.peg.4123, 658664.3.peg.4963, 658664.3.peg.4964, 658664.3.peg.4965, 658664.3.peg.4966, 658664.3.peg.1042, 658664.3.peg.3082, 658664.3.peg.3376, 658664.3.peg.4960, 658664.3.peg.4961, 658664.3.peg.1145, 658664.3.peg.1146, 658664.3.peg.3753

Subsystem: Citric acid cycle